One subsystem of 16bestgem Phytophthora infestans, a genome-scale metabolic model of Phytophthora infestans: 3 reactions and 6 genes.

1. UDP-GalNAc:polypeptide N-acetylgalactosaminyl transferase
   a [protein]-(L-serine/L-threonine) + UDP-N-acetyl-α-D-galactosamine -> a Tn antigen + UDP + H+  (cytosol)
   Genes: PITG_01448T0

2. UDP-galactose:glycoprotein-N-acetyl-D-galactosamine 3-beta-D-galactosyltransferase
   UDP-α-D-galactose + a Tn antigen -> core 1 + UDP + H+  (cytosol)
   Genes: (PITG_08426T0 and PITG_22480T0 and PITG_07926T0) or (PITG_08426T0) or (PITG_07926T0) or (PITG_22480T0)

3. CMP-N-acetylneuraminate:beta-D-galactoside alpha-(2->3)-N-acetylneuraminyl-transferase
   CMP-N-acetyl-β-neuraminate + core 1 -> H+ + a sialyl-T-antigen + CMP  (cytosol)
   Genes: PITG_00288T0 and PITG_00291T0

Genes: PITG_08426T0, PITG_22480T0, PITG_07926T0, PITG_01448T0, PITG_00288T0, PITG_00291T0

Subsystem: mucin core 1 and core 2 O-glycosylation